Metabolic pathways - Massilia violaceinigra (part 3 of 4)
KEGG pathway mass01100
Organism: Massilia violaceinigra (Prokaryotes > Bacteria > Betaproteobacteria > Massilia)
Genes are placed on KEGG's reference pathway by orthology. The organism may not use every step.
Only part of this genome's gene assignments is listed here.

Further reactions
* beta-D-Glucose 6-phosphate <=> D-Glucono-1,5-lactone 6-phosphate. beta-D-Glucose 6-phosphate + NAD+ <=> D-Glucono-1,5-lactone 6-phosphate + NADH + H+ (R10907, EC 1.1.1.363). Catalysed by glucose-6-phosphate 1-dehydrogenase: zwf.
* alpha-D-Glucose 6-phosphate <=> beta-D-Glucose 6-phosphate (R02739, EC 5.1.3.15). Catalysed by glucose-6-phosphate 1-epimerase: CR152_12810.
* (S)-4-Amino-5-oxopentanoate <=> 5-Aminolevulinate. 5-Aminolevulinate <=> (S)-4-Amino-5-oxopentanoate (R02272, EC 5.4.3.8). Catalysed by glutamate-1-semialdehyde 2,1-aminomutase: hemL (CR152_12500).
* Hydroxymethylbilane <=> Uroporphyrinogen III. Hydroxymethylbilane <=> Uroporphyrinogen III + H2O (R03165, EC 4.2.1.75). Catalysed by uroporphyrinogen-III synthase: CR152_28955.
* Protoporphyrinogen IX <=> Protoporphyrin. Protoporphyrinogen IX + 3 Acceptor <=> Protoporphyrin + 3 Reduced acceptor (R12605, EC 1.3.99.-). Catalysed by protoporphyrinogen IX oxidase: CR152_30430.
* 2-Phosphoglycolate <=> Glycolate. 2-Phosphoglycolate + H2O <=> Glycolate + Orthophosphate (R01334, EC 3.1.3.18). Catalysed by phosphoglycolate phosphatase: CR152_10825.
* Glycolate + Oxygen <=> Glyoxylate + Hydrogen peroxide (R00475, EC 1.1.3.15). Catalysed by glycolate dehydrogenase FAD-linked subunit: CR152_07595; glycolate dehydrogenase iron-sulfur subunit: CR152_07605.
* Hydroxypyruvate <=> D-Glycerate. D-Glycerate + NADP+ <=> Hydroxypyruvate + NADPH + H+ (R01392, EC 1.1.1.79, 1.1.1.81). Catalysed by glyoxylate/hydroxypyruvate reductase: CR152_01335.
* GTP <=> 2,5-Diamino-6-(5-phospho-D-ribosylamino)pyrimidin-4(3H)-one. GTP + 4 H2O <=> Formate + 2,5-Diamino-6-(5-phospho-D-ribosylamino)pyrimidin-4(3H)-one + 2 Orthophosphate (R00425, EC 3.5.4.25). Catalysed by GTP cyclohydrolase II: ribA (CR152_17885); 3,4-dihydroxy 2-butanone 4-phosphate synthase / GTP cyclohydrolase II: ribB (CR152_30410).
* 2,5-Diamino-6-(5-phospho-D-ribosylamino)pyrimidin-4(3H)-one <=> 5-Amino-6-(5'-phosphoribosylamino)uracil. 2,5-Diamino-6-(5-phospho-D-ribosylamino)pyrimidin-4(3H)-one + H2O <=> 5-Amino-6-(5'-phosphoribosylamino)uracil + Ammonia (R03459, EC 3.5.4.26). Catalysed by diaminohydroxyphosphoribosylaminopyrimidine deaminase / 5-amino-6-(5-phosphoribosylamino)uracil reductase: ribD (CR152_30450).
* 5-Amino-6-(5'-phosphoribosylamino)uracil <=> 5-Amino-6-(5'-phospho-D-ribitylamino)uracil. 5-Amino-6-(5'-phospho-D-ribitylamino)uracil + NADP+ <=> 5-Amino-6-(5'-phosphoribosylamino)uracil + NADPH + H+ (R03458, EC 1.1.1.193). Catalysed by diaminohydroxyphosphoribosylaminopyrimidine deaminase / 5-amino-6-(5-phosphoribosylamino)uracil reductase: ribD.
* D-Ribulose 5-phosphate <=> L-3,4-Dihydroxybutan-2-one 4-phosphate. D-Ribulose 5-phosphate <=> L-3,4-Dihydroxybutan-2-one 4-phosphate + Formate (R07281, EC 4.1.99.12). Catalysed by 3,4-dihydroxy 2-butanone 4-phosphate synthase: ribB (CR152_19735); 3,4-dihydroxy 2-butanone 4-phosphate synthase / GTP cyclohydrolase II: ribB.
* Riboflavin <=> FMN. ATP + Riboflavin <=> ADP + FMN (R00549, EC 2.7.1.26). Catalysed by riboflavin kinase / FMN adenylyltransferase: CR152_14385.
* FMN <=> FAD. ATP + FMN <=> Diphosphate + FAD (R00161, EC 2.7.7.2). Catalysed by riboflavin kinase / FMN adenylyltransferase: CR152_14385.
* Thiamin monophosphate <=> Thiamin diphosphate. ATP + Thiamin monophosphate <=> ADP + Thiamin diphosphate (R00617, EC 2.7.4.16). Catalysed by thiamine-monophosphate kinase: thiL (CR152_11320).
* Demethylmenaquinol <=> Menaquinol. Demethylmenaquinol + S-Adenosyl-L-methionine <=> Menaquinol + S-Adenosyl-L-homocysteine (R09736, EC 2.1.1.163). Catalysed by demethylmenaquinone methyltransferase / 2-methoxy-6-polyprenyl-1,4-benzoquinol methylase: CR152_05015.
* 2-Methoxy-6-all-trans-polyprenyl-1,4-benzoquinol <=> 5-Methoxy-2-methyl-3-(all-trans-polyprenyl)benzene-1,4-diol. S-Adenosyl-L-methionine + 2-Methoxy-6-all-trans-polyprenyl-1,4-benzoquinol <=> S-Adenosyl-L-homocysteine + 5-Methoxy-2-methyl-3-(all-trans-polyprenyl)benzene-1,4-diol (R09737, EC 2.1.1.201). Catalysed by demethylmenaquinone methyltransferase / 2-methoxy-6-polyprenyl-1,4-benzoquinol methylase: CR152_05015.
* L-Homoserine <=> O-Succinyl-L-homoserine. Succinyl-CoA + L-Homoserine <=> CoA + O-Succinyl-L-homoserine (R01777, EC 2.3.1.46). Catalysed by homoserine O-acetyltransferase/O-succinyltransferase: CR152_06740.
* Phenylacetic acid <=> Phenylacetyl-CoA. ATP + Phenylacetic acid + CoA <=> AMP + Diphosphate + Phenylacetyl-CoA (R02539, EC 6.2.1.30). Catalysed by phenylacetate-CoA ligase: paaF (CR152_12075).
* Phenylacetyl-CoA <=> 2-(1,2-Epoxy-1,2-dihydrophenyl)acetyl-CoA. Phenylacetyl-CoA + Oxygen + NADPH + H+ <=> 2-(1,2-Epoxy-1,2-dihydrophenyl)acetyl-CoA + H2O + NADP+ (R09838, EC 1.14.13.149). Catalysed by ring-1,2-phenylacetyl-CoA epoxidase subunit PaaB: CR152_12040; ring-1,2-phenylacetyl-CoA epoxidase subunit PaaC: paaI (CR152_12045); ring-1,2-phenylacetyl-CoA epoxidase subunit PaaD: paaJ (CR152_12050).
* 2-Oxepin-2(3H)-ylideneacetyl-CoA <=> 3-Oxo-5,6-dehydrosuberyl-CoA semialdehyde. 2-Oxepin-2(3H)-ylideneacetyl-CoA + H2O <=> 3-Oxo-5,6-dehydrosuberyl-CoA semialdehyde (R09836, EC 3.3.2.12). Catalysed by oxepin-CoA hydrolase / 3-oxo-5,6-dehydrosuberyl-CoA semialdehyde dehydrogenase: CR152_12090.
* 3-Oxo-5,6-dehydrosuberyl-CoA semialdehyde <=> 3-Oxo-5,6-dehydrosuberyl-CoA. 3-Oxo-5,6-dehydrosuberyl-CoA semialdehyde + NADP+ + H2O <=> 3-Oxo-5,6-dehydrosuberyl-CoA + NADPH + H+ (R09820, EC 1.2.1.91). Catalysed by oxepin-CoA hydrolase / 3-oxo-5,6-dehydrosuberyl-CoA semialdehyde dehydrogenase: CR152_12090.
* (3S)-3-Hydroxyadipyl-CoA <=> 3-Oxoadipyl-CoA. (3S)-3-Hydroxyadipyl-CoA + NAD+ <=> 3-Oxoadipyl-CoA + NADH + H+ (R06941, EC 1.1.1.157). Catalysed by 3-hydroxybutyryl-CoA dehydrogenase: CR152_18915.
* 3-Oxoadipyl-CoA <=> Succinyl-CoA. Succinyl-CoA + Acetyl-CoA <=> CoA + 3-Oxoadipyl-CoA (R00829, EC 2.3.1.16). Catalysed by acetyl-CoA acyltransferase: CR152_23855.
* L-Tryptophan <=> L-Formylkynurenine. L-Tryptophan + Oxygen <=> L-Formylkynurenine (R00678, EC 1.13.11.11). Catalysed by tryptophan 2,3-dioxygenase: kynA (CR152_18250).
* 3-Hydroxy-L-kynurenine <=> 3-Hydroxyanthranilate. 3-Hydroxy-L-kynurenine + H2O <=> 3-Hydroxyanthranilate + L-Alanine (R02668, EC 3.7.1.3). Catalysed by kynureninase: kynU (CR152_18255).
* Quinolinate <=> Nicotinate D-ribonucleotide. Nicotinate D-ribonucleotide + Diphosphate + CO2 <=> Quinolinate + 5-Phospho-alpha-D-ribose 1-diphosphate (R03348, EC 2.4.2.19). Catalysed by nicotinate-nucleotide pyrophosphorylase (carboxylating): CR152_23215.
* Nicotinate D-ribonucleotide <=> Deamino-NAD+. ATP + Nicotinate D-ribonucleotide <=> Diphosphate + Deamino-NAD+ (R03005, EC 2.7.7.18). Catalysed by nicotinate-nucleotide adenylyltransferase: CR152_13415.
* Enzyme N6-(dihydrolipoyl)lysine <=> Enzyme N6-(lipoyl)lysine. Enzyme N6-(dihydrolipoyl)lysine + NAD+ <=> Enzyme N6-(lipoyl)lysine + NADH + H+ (R07618, EC 1.8.1.4). Catalysed by dihydrolipoyl dehydrogenase: CR152_00805.
* 3-Methylcrotonyl-CoA <=> 3-Methylglutaconyl-CoA. ATP + 3-Methylcrotonyl-CoA + HCO3- <=> ADP + Orthophosphate + 3-Methylglutaconyl-CoA (R04138, EC 6.4.1.4). Catalysed by 3-methylcrotonyl-CoA carboxylase beta subunit: CR152_01300.
* (S)-3-Hydroxy-3-methylglutaryl-CoA <=> Acetoacetate. (S)-3-Hydroxy-3-methylglutaryl-CoA <=> Acetyl-CoA + Acetoacetate (R01360, EC 4.1.3.4). Catalysed by hydroxymethylglutaryl-CoA lyase: CR152_01340.
* D-Glyceraldehyde 3-phosphate + Pyruvate <=> 1-Deoxy-D-xylulose 5-phosphate. Pyruvate + D-Glyceraldehyde 3-phosphate <=> 1-Deoxy-D-xylulose 5-phosphate + CO2 (R05636, EC 2.2.1.7). Catalysed by 1-deoxy-D-xylulose-5-phosphate synthase: CR152_07565.
* 2-C-Methyl-D-erythritol 4-phosphate <=> 4-(Cytidine 5'-diphospho)-2-C-methyl-D-erythritol. 2-C-Methyl-D-erythritol 4-phosphate + CTP <=> 4-(Cytidine 5'-diphospho)-2-C-methyl-D-erythritol + Diphosphate (R05633, EC 2.7.7.60). Catalysed by 2-C-methyl-D-erythritol 4-phosphate cytidylyltransferase: CR152_17770.
* Pyruvate <=> L-Alanine. L-Alanine + 2-Oxoglutarate <=> Pyruvate + L-Glutamate (R00258, EC 2.6.1.2). Catalysed by alanine-synthesizing transaminase: CR152_16550.
* N-Acetyl-L-glutamate <=> N-Acetyl-L-glutamate 5-phosphate. ATP + N-Acetyl-L-glutamate <=> ADP + N-Acetyl-L-glutamate 5-phosphate (R02649, EC 2.7.2.8). Catalysed by acetylglutamate kinase: argB (CR152_02220).
* Anthraniloyl-CoA <=> 2-Methylquinolin-4-ol. Anthraniloyl-CoA + 2 Malonyl-CoA <=> 2-Methylquinolin-4-ol + 3 CO2 + 3 CoA (R12049, EC 2.3.1.-). Catalysed by acyl carrier protein: CR152_02915, CR152_18730.
* Indoleglycerol phosphate <=> Indole. Indoleglycerol phosphate <=> Indole + D-Glyceraldehyde 3-phosphate (R02340, EC 4.2.1.20). Catalysed by tryptophan synthase alpha chain: CR152_16325; tryptophan synthase beta chain: trpB.
* 3-Methyl-2-oxobutanoic acid <=> 2-Dehydropantoate. 5,10-Methylenetetrahydrofolate + 3-Methyl-2-oxobutanoic acid + H2O <=> Tetrahydrofolate + 2-Dehydropantoate (R01226, EC 2.1.2.11). Catalysed by 3-methyl-2-oxobutanoate hydroxymethyltransferase: panB (CR152_10850).
* D-4'-Phosphopantothenate <=> (R)-4'-Phosphopantothenoyl-L-cysteine. CTP + D-4'-Phosphopantothenate + L-Cysteine <=> CMP + Diphosphate + (R)-4'-Phosphopantothenoyl-L-cysteine (R04231, EC 6.3.2.5). Catalysed by phosphopantothenoylcysteine decarboxylase / phosphopantothenate---cysteine ligase: coaBC (CR152_14370).
* (R)-4'-Phosphopantothenoyl-L-cysteine <=> Pantetheine 4'-phosphate. (R)-4'-Phosphopantothenoyl-L-cysteine <=> Pantetheine 4'-phosphate + CO2 (R03269, EC 4.1.1.36). Catalysed by phosphopantothenoylcysteine decarboxylase / phosphopantothenate---cysteine ligase: coaBC.
* Nitrite <=> Nitric oxide. Nitric oxide + H2O + Ferricytochrome c <=> Nitrite + Ferrocytochrome c + H+ (R00783, EC 1.7.2.1). Catalysed by nitrite reductase (NO-forming): nirK (CR152_22600).
* Nitrite <=> Nitric oxide. Nitric oxide + H2O + Oxidized azurin <=> Nitrite + Reduced azurin + H+ (R00785, EC 1.7.2.1). Catalysed by nitrite reductase (NO-forming): nirK.
* Acetate <=> Acetyl-CoA. ATP + Acetate + CoA <=> AMP + Diphosphate + Acetyl-CoA (R00235, EC 6.2.1.1). Catalysed by acetyl-CoA synthetase: acs (CR152_09290).
* 5,10-Methylenetetrahydrofolate <=> 5-Methyltetrahydrofolate. 5-Methyltetrahydrofolate + NAD+ <=> 5,10-Methylenetetrahydrofolate + NADH + H+ (R07168, EC 1.5.1.54). Catalysed by methylenetetrahydrofolate reductase (NADH): metF (CR152_03510).
* Pyridoxine phosphate <=> Pyridoxal phosphate. Pyridoxine phosphate + Oxygen <=> Hydrogen peroxide + Pyridoxal phosphate (R00278, EC 1.4.3.5). Catalysed by pyridoxamine 5'-phosphate oxidase: pdxH (CR152_11255).
* Thiamin monophosphate <=> Thiamine. Thiamin monophosphate + H2O <=> Thiamine + Orthophosphate (R02135, EC 3.1.3.1, 3.1.3.100). Catalysed by alkaline phosphatase: CR152_12285, CR152_12290; ribosome biogenesis GTPase / thiamine phosphate phosphatase: rsgA (CR152_17935), rsgA (CR152_30780).
* 5,6-Dihydrouracil <=> 3-Ureidopropionate. 5,6-Dihydrouracil + H2O <=> 3-Ureidopropionate (R02269, EC 3.5.2.2). Catalysed by dihydropyrimidinase: hydA (CR152_08460).
* (R)-5,6-Dihydrothymine <=> (R)-3-Ureidoisobutyrate. (R)-5,6-Dihydrothymine + H2O <=> (R)-3-Ureidoisobutyrate (R03055, EC 3.5.2.2). Catalysed by dihydropyrimidinase: hydA.
* L-Glutamine <=> Carbamoyl phosphate. 2 ATP + L-Glutamine + HCO3- + H2O <=> 2 ADP + Orthophosphate + L-Glutamate + Carbamoyl phosphate (R00575, EC 6.3.5.5). Catalysed by carbamoyl-phosphate synthase large subunit: carB (CR152_24965), carB (CR152_28010).
* Carbamoyl phosphate <=> N-Carbamoyl-L-aspartate. Carbamoyl phosphate + L-Aspartate <=> Orthophosphate + N-Carbamoyl-L-aspartate (R01397, EC 2.1.3.2). Catalysed by aspartate carbamoyltransferase catalytic subunit: pyrB (CR152_12560).
* Orotidine 5'-phosphate <=> UMP. Orotidine 5'-phosphate <=> UMP + CO2 (R00965, EC 4.1.1.23). Catalysed by orotidine-5'-phosphate decarboxylase: pyrF (CR152_09465).
* L-Histidine <=> Urocanate. L-Histidine <=> Urocanate + Ammonia (R01168, EC 4.3.1.3). Catalysed by histidine ammonia-lyase: CR152_20630.
* N-Formyl-L-glutamate <=> L-Glutamate. N-Formyl-L-glutamate + H2O <=> Formate + L-Glutamate (R00525, EC 3.5.1.68). Catalysed by N-formylglutamate deformylase: hutG (CR152_11745).
* (S)-Malate <=> Glyoxylate. (S)-Malate + CoA <=> Acetyl-CoA + H2O + Glyoxylate (R00472, EC 2.3.3.9). Catalysed by malate synthase: CR152_24790.
* 5-Hydroxyisourate <=> 5-Hydroxy-2-oxo-4-ureido-2,5-dihydro-1H-imidazole-5-carboxylate. 5-Hydroxyisourate + H2O <=> 5-Hydroxy-2-oxo-4-ureido-2,5-dihydro-1H-imidazole-5-carboxylate (R06601, EC 3.5.2.17). Catalysed by 5-hydroxyisourate hydrolase: uraH (CR152_08185).
* S-Adenosyl-L-homocysteine <=> S-Ribosyl-L-homocysteine. S-Adenosyl-L-homocysteine + H2O <=> S-Ribosyl-L-homocysteine + Adenine (R00194, EC 3.2.2.9). Catalysed by adenosylhomocysteine nucleosidase: CR152_01965.
* L-Cystathionine <=> L-Cysteine. L-Cystathionine + H2O <=> L-Cysteine + Ammonia + 2-Oxobutanoate (R01001, EC 4.4.1.1). Catalysed by cystathionine gamma-lyase: CR152_31120.
* 7,8-Dihydroneopterin 3'-triphosphate <=> 6-Pyruvoyltetrahydropterin. 7,8-Dihydroneopterin 3'-triphosphate <=> 6-Pyruvoyltetrahydropterin + Triphosphate (R04286, EC 4.2.3.12). Catalysed by 6-pyruvoyltetrahydropterin/6-carboxytetrahydropterin synthase: queD.
* dUTP <=> dUMP. dUTP + H2O <=> dUMP + Diphosphate (R02100, EC 3.6.1.23). Catalysed by dUTP diphosphatase: CR152_14365.
* 3-Oxopropanoate <=> Acetyl-CoA. 3-Oxopropanoate + CoA + NAD+ <=> Acetyl-CoA + CO2 + NADH + H+ (R00705, EC 1.2.1.18, 1.2.1.27). Catalysed by malonate-semialdehyde dehydrogenase (acetylating) / methylmalonate-semialdehyde dehydrogenase: mmsA (CR152_08440).
* 3-Oxopropanoate <=> Acetyl-CoA. 3-Oxopropanoate + CoA + NADP+ <=> Acetyl-CoA + CO2 + NADPH + H+ (R00706, EC 1.2.1.18). Catalysed by malonate-semialdehyde dehydrogenase (acetylating) / methylmalonate-semialdehyde dehydrogenase: mmsA.
* O-Phospho-L-homoserine <=> L-Threonine. O-Phospho-L-homoserine + H2O <=> L-Threonine + Orthophosphate (R01466, EC 4.2.3.1). Catalysed by threonine synthase: CR152_24370.
* Acetoacetate <=> (R)-3-Hydroxybutanoate. (R)-3-Hydroxybutanoate + NAD+ <=> Acetoacetate + NADH + H+ (R01361, EC 1.1.1.30). Catalysed by 3-hydroxybutyrate dehydrogenase: CR152_03215.
* GTP <=> (8S)-3',8-Cyclo-7,8-dihydroguanosine 5'-triphosphate. GTP + S-Adenosyl-L-methionine + Reduced acceptor <=> (8S)-3',8-Cyclo-7,8-dihydroguanosine 5'-triphosphate + 5'-Deoxyadenosine + L-Methionine + Acceptor (R09394, EC 4.1.99.22). Catalysed by GTP 3',8-cyclase: moaA (CR152_14480), moaA (CR152_22765).
* (8S)-3',8-Cyclo-7,8-dihydroguanosine 5'-triphosphate <=> Precursor Z. (8S)-3',8-Cyclo-7,8-dihydroguanosine 5'-triphosphate + H2O <=> Precursor Z + Diphosphate (R11372, EC 4.6.1.17). Catalysed by cyclic pyranopterin monophosphate synthase: moaC (CR152_11110).
* L-Serine <=> Pyruvate. L-Serine <=> Pyruvate + Ammonia (R00220, EC 4.3.1.17, 4.3.1.19). Catalysed by L-serine/L-threonine ammonia-lyase: CR152_17330.
* 8-Amino-7-(carboxyamino)nonanoate <=> Dethiobiotin. 8-Amino-7-(carboxyamino)nonanoate + ATP <=> Dethiobiotin + ADP + Orthophosphate (R12934, EC 6.3.3.3). Catalysed by dethiobiotin synthetase: bioD.
* L-Histidine <=> Hercynine. L-Histidine + 3 S-Adenosyl-L-methionine + H+ <=> Hercynine + 3 S-Adenosyl-L-homocysteine (R01169, EC 2.1.1.44). Catalysed by L-histidine Nalpha-methyltransferase: egtD (CR152_28440).
* UDP-2-acetamido-2-deoxy-alpha-D-ribo-hex-3-uluronate <=> UDP-2-acetamido-3-amino-2,3-dideoxy-alpha-D-glucuronate. UDP-2-acetamido-2-deoxy-alpha-D-ribo-hex-3-uluronate + L-Glutamate <=> UDP-2-acetamido-3-amino-2,3-dideoxy-alpha-D-glucuronate + 2-Oxoglutarate (R10141, EC 2.6.1.98). Catalysed by UDP-2-acetamido-2-deoxy-ribo-hexuluronate aminotransferase: CR152_27245.
* GDP-mannose <=> GDP-4-dehydro-6-deoxy-D-mannose. GDP-mannose <=> GDP-4-dehydro-6-deoxy-D-mannose + H2O (R00888, EC 4.2.1.47). Catalysed by GDPmannose 4,6-dehydratase: gmd (CR152_11335).
* S-Adenosyl-L-methionine <=> S-Adenosyl-L-homocysteine. S-Adenosyl-L-methionine + DNA cytosine <=> S-Adenosyl-L-homocysteine + 5-Methylcytosine in DNA (R04858, EC 2.1.1.37). Catalysed by DNA (cytosine-5)-methyltransferase 1: CR152_00230.
* IMP <=> Xanthosine 5'-phosphate. IMP + NAD+ + H2O <=> Xanthosine 5'-phosphate + NADH + H+ (R01130, EC 1.1.1.205). Catalysed by IMP dehydrogenase: CR152_21360.
* UTP <=> CTP. ATP + UTP + Ammonia <=> ADP + Orthophosphate + CTP (R00571, EC 6.3.4.2). Catalysed by CTP synthase: pyrG (CR152_15355).
* UTP <=> CTP. ATP + UTP + L-Glutamine + H2O <=> ADP + Orthophosphate + CTP + L-Glutamate (R00573, EC 6.3.4.2). Catalysed by CTP synthase: pyrG.
* 1D-myo-Inositol 3-phosphate <=> myo-Inositol. 1D-myo-Inositol 3-phosphate + H2O <=> myo-Inositol + Orthophosphate (R01187, EC 3.1.3.25). Catalysed by myo-inositol-1(or 4)-monophosphatase: CR152_29375.
* gamma-L-Glutamylputrescine <=> gamma-Glutamyl-gamma-aminobutyraldehyde. gamma-L-Glutamylputrescine + H2O + Oxygen <=> gamma-Glutamyl-gamma-aminobutyraldehyde + Ammonia + Hydrogen peroxide (R07415, EC 1.4.3.-). Catalysed by gamma-glutamylputrescine oxidase: CR152_23170.
* D-Ribulose 5-phosphate <=> D-Arabinose 5-phosphate. D-Arabinose 5-phosphate <=> D-Ribulose 5-phosphate (R01530, EC 5.3.1.13). Catalysed by arabinose-5-phosphate isomerase: CR152_04830.
* (S)-Malate <=> Pyruvate + CO2. (S)-Malate + NADP+ <=> Pyruvate + CO2 + NADPH + H+ (R00216, EC 1.1.1.40). Catalysed by malate dehydrogenase (oxaloacetate-decarboxylating)(NADP+): CR152_11330.
* cis-4-Hydroxy-D-proline <=> 1-Pyrroline-4-hydroxy-2-carboxylate. cis-4-Hydroxy-D-proline + Acceptor <=> 1-Pyrroline-4-hydroxy-2-carboxylate + Reduced acceptor (R11428, EC 1.5.99.-). Catalysed by D-hydroxyproline dehydrogenase subunit alpha: CR152_16775.
* D-glycero-alpha-D-manno-Heptose 1,7-bisphosphate <=> D-glycero-alpha-D-manno-Heptose 1-phosphate. D-glycero-alpha-D-manno-Heptose 1,7-bisphosphate + H2O <=> D-glycero-alpha-D-manno-Heptose 1-phosphate + Orthophosphate (R09771, EC 3.1.3.83). Catalysed by D-glycero-D-manno-heptose 1,7-bisphosphate phosphatase: CR152_16730.
* 3-(Methylthio)propanoyl-CoA <=> 3-(Methylthio)acryloyl-CoA. 3-(Methylthio)propanoyl-CoA + Acceptor <=> 3-(Methylthio)acryloyl-CoA + Reduced acceptor (R11130, EC 1.3.99.41). Catalysed by 3-(methylsulfanyl)propanoyl-CoA dehydrogenase: CR152_09715.
* N-Acetylmuramic acid 6-phosphate <=> N-Acetylmuramate. N-Acetylmuramic acid 6-phosphate + H2O <=> N-Acetylmuramate + Orthophosphate (R11785, EC 3.1.3.105). Catalysed by N-acetyl-D-muramate 6-phosphate phosphatase: gph (CR152_31860).
* O-Phospho-L-serine <=> L-Serine. O-Phospho-L-serine + H2O <=> L-Serine + Orthophosphate (R00582, EC 3.1.3.3). Catalysed by phosphoserine phosphatase: serB (CR152_25320).
* L-Arogenate <=> L-Phenylalanine. L-Arogenate <=> L-Phenylalanine + H2O + CO2 (R00691, EC 4.2.1.51). Catalysed by chorismate mutase / prephenate dehydratase: CR152_31830.
* Nitrite <=> Ammonia. Ammonia + 3 NADP+ + 2 H2O <=> Nitrite + 3 NADPH + 3 H+ (R00789, EC 1.7.1.4). Catalysed by nitrite reductase [NAD(P)H] large subunit: CR152_20295.
* D-Glucose 1-phosphate <=> D-Glucose 6-phosphate (R08639, EC 5.4.2.2). Catalysed by phosphoglucomutase: CR152_13780; phosphomannomutase / phosphoglucomutase: CR152_12610.
* UDP-alpha-D-galactose <=> UDP-alpha-D-galactofuranose (R00505, EC 5.4.99.9). Catalysed by UDP-galactopyranose mutase: CR152_09410, CR152_21820.
* Hexadecanoic acid <=> Palmitoyl-CoA. ATP + Hexadecanoic acid + CoA <=> AMP + Palmitoyl-CoA + Diphosphate (R01280, EC 6.2.1.3). Catalysed by long-chain-fatty-acid---CoA ligase: CR152_02355.
* Ubiquinone + NADH + H+ => Ubiquinol + NAD+. Ubiquinone + NADH + H+ + 4 H+ <=> Ubiquinol + NAD+ + 4 H+ (R11945, EC 7.1.1.2). Catalysed by NADH-quinone oxidoreductase subunit B: CR152_17690; NADH-quinone oxidoreductase subunit N: CR152_17750.
* 2-Oxoadipate <=> Glutaryl-CoA. 2-Oxoadipate + CoA + NAD+ <=> Glutaryl-CoA + CO2 + NADH + H+ (R01933, EC 1.2.1.-). Catalysed by dihydrolipoyl dehydrogenase: CR152_00805.
* Malonyl-[acyl-carrier protein] + Hexadecanoyl-[acp] <=> 3-Oxostearoyl-[acp]. Hexadecanoyl-[acp] + Malonyl-[acyl-carrier protein] <=> 3-Oxostearoyl-[acp] + Acyl-carrier protein + CO2 (R07762, EC 2.3.1.179, 2.3.1.41). Catalysed by 3-oxoacyl-[acyl-carrier-protein] synthase I: CR152_16850, CR152_20655; 3-oxoacyl-[acyl-carrier-protein] synthase II: fabF, CR152_20670.
* 3-Oxostearoyl-[acp] <=> (3R)-3-Hydroxyoctadecanoyl-[acyl-carrier protein]. 3-Oxostearoyl-[acp] + NADPH + H+ <=> (3R)-3-Hydroxyoctadecanoyl-[acyl-carrier protein] + NADP+ (R07763, EC 1.1.1.100). Catalysed by 3-oxoacyl-[acyl-carrier protein] reductase: fabG, CR152_20665, CR152_21495.
* (3R)-3-Hydroxyoctadecanoyl-[acyl-carrier protein] <=> (2E)-Octadecenoyl-[acp]. (3R)-3-Hydroxyoctadecanoyl-[acyl-carrier protein] <=> (2E)-Octadecenoyl-[acp] + H2O (R07764, EC 2.3.1.-, 4.2.1.-). Catalysed by 3-hydroxyacyl-[acyl-carrier-protein] dehydratase: fabZ.
* Retinol <=> Retinal. Retinol + NAD+ <=> Retinal + NADH + H+ (R02124, EC 1.1.1.1). Catalysed by S-(hydroxymethyl)glutathione dehydrogenase / alcohol dehydrogenase: CR152_07450.
* Acetoacetyl-CoA <=> (S)-3-Hydroxybutanoyl-CoA. (S)-3-Hydroxybutanoyl-CoA + NADP+ <=> Acetoacetyl-CoA + NADPH + H+ (R01976, EC 1.1.1.157). Catalysed by 3-hydroxybutyryl-CoA dehydrogenase: CR152_18915.
* Propanoyl-CoA <=> 2-Methylacetoacetyl-CoA. Propanoyl-CoA + Acetyl-CoA <=> CoA + 2-Methylacetoacetyl-CoA (R00927, EC 2.3.1.16). Catalysed by acetyl-CoA acyltransferase: CR152_23855.
* 2,5-Dichloro-4-oxohex-2-enedioate <=> 2,5-Dichloro-carboxymethylenebut-2-en-4-olide. 2,5-Dichloro-carboxymethylenebut-2-en-4-olide + H2O <=> 2,5-Dichloro-4-oxohex-2-enedioate (R06835, EC 3.1.1.45). Catalysed by carboxymethylenebutenolidase: CR152_21110.
* L-Glutamate <=> L-Glutamine. L-Glutamine + H2O <=> L-Glutamate + Ammonia (R00256, EC 6.3.5.5). Catalysed by carbamoyl-phosphate synthase large subunit: carB.
* L-Glutamate <=> D-Glutamate (R00260, EC 5.1.1.3). Catalysed by glutamate racemase: murI (CR152_09275).
* 2-Oxoglutarate <=> L-Glutamate. 2 L-Glutamate + NADP+ <=> L-Glutamine + 2-Oxoglutarate + NADPH + H+ (R00114, EC 1.4.1.13). Catalysed by glutamate synthase (NADPH) small chain: gltD.
* L-Glutamate <=> (S)-1-Pyrroline-5-carboxylate. (S)-1-Pyrroline-5-carboxylate + NAD+ + 2 H2O <=> L-Glutamate + NADH + H+ (R00707, EC 1.2.1.88). Catalysed by RHH-type transcriptional regulator, proline utilization regulon repressor / proline dehydrogenase / delta 1-pyrroline-5-carboxylate dehydrogenase: putA.
* Glyoxylate <=> Glycolate. Glycolate + NADP+ <=> Glyoxylate + NADPH + H+ (R00465, EC 1.1.1.79). Catalysed by glyoxylate/hydroxypyruvate reductase: CR152_01335.
* L-erythro-4-Hydroxyglutamate <=> L-1-Pyrroline-3-hydroxy-5-carboxylate. L-1-Pyrroline-3-hydroxy-5-carboxylate + NAD+ + 2 H2O <=> L-erythro-4-Hydroxyglutamate + NADH + H+ (R04444, EC 1.2.1.88). Catalysed by RHH-type transcriptional regulator, proline utilization regulon repressor / proline dehydrogenase / delta 1-pyrroline-5-carboxylate dehydrogenase: putA.
* L-erythro-4-Hydroxyglutamate <=> L-1-Pyrroline-3-hydroxy-5-carboxylate. L-1-Pyrroline-3-hydroxy-5-carboxylate + NADP+ + 2 H2O <=> L-erythro-4-Hydroxyglutamate + NADPH + H+ (R04445, EC 1.2.1.88). Catalysed by RHH-type transcriptional regulator, proline utilization regulon repressor / proline dehydrogenase / delta 1-pyrroline-5-carboxylate dehydrogenase: putA.
* L-erythro-4-Hydroxyglutamate <=> L-4-Hydroxyglutamate semialdehyde. L-erythro-4-Hydroxyglutamate + NADH + H+ <=> L-4-Hydroxyglutamate semialdehyde + NAD+ + H2O (R05051, EC 1.2.1.88). Catalysed by RHH-type transcriptional regulator, proline utilization regulon repressor / proline dehydrogenase / delta 1-pyrroline-5-carboxylate dehydrogenase: putA.
* Glyoxylate <=> Glycolate. Glycolate + Acceptor <=> Glyoxylate + Reduced acceptor (R00476, EC 1.1.99.14). Catalysed by glycolate dehydrogenase FAD-linked subunit: CR152_07595; glycolate dehydrogenase iron-sulfur subunit: CR152_07605.
* Hydroxypyruvate <=> 2-Hydroxy-3-oxopropanoate (R01394, EC 5.3.1.22). Catalysed by hydroxypyruvate isomerase: hyi (CR152_29465).
* Glycine <=> L-2-Amino-3-oxobutanoic acid. Acetyl-CoA + Glycine <=> CoA + L-2-Amino-3-oxobutanoic acid (R00371, EC 2.3.1.29). Catalysed by glycine C-acetyltransferase: kbl (CR152_24435).
* L-Aspartate <=> D-Aspartate (R00491, EC 5.1.1.13). Catalysed by aspartate racemase: CR152_13135.
* Pyruvate <=> (S)-Lactate. (S)-Lactate + 2 Ferricytochrome c <=> Pyruvate + 2 Ferrocytochrome c + 2 H+ (R00196, EC 1.1.2.3). Catalysed by L-lactate dehydrogenase (cytochrome): lldD (CR152_22330).
* Acetate <=> Acetyl adenylate. ATP + Acetate <=> Diphosphate + Acetyl adenylate (R00316, EC 6.2.1.1). Catalysed by acetyl-CoA synthetase: acs.
* Acetyl adenylate <=> Acetyl-CoA. Acetyl adenylate + CoA <=> AMP + Acetyl-CoA (R00236, EC 6.2.1.1). Catalysed by acetyl-CoA synthetase: acs.
* Acetaldehyde <=> Acetate. Acetaldehyde + NADP+ + H2O <=> Acetate + NADPH + H+ (R00711, EC 1.2.1.-). Catalysed by aldehyde dehydrogenase: CR152_06350.
* Pyruvate <=> Acetyl-CoA. Pyruvate + CoA + NAD+ <=> Acetyl-CoA + CO2 + NADH + H+ (R00209, EC 1.2.1.104). Catalysed by pyruvate dehydrogenase E1 component: aceE (CR152_13960); dihydrolipoyl dehydrogenase: CR152_00805; pyruvate dehydrogenase E2 component (dihydrolipoyllysine-residue acetyltransferase): aceF (CR152_13965).
* Pyruvate <=> L-Cysteine. L-Cysteine + H2O <=> Hydrogen sulfide + Pyruvate + Ammonia (R00782, EC 4.4.1.1). Catalysed by cystathionine gamma-lyase: CR152_31120.
* L-Cystine <=> Thiocysteine. L-Cystine + H2O <=> Pyruvate + Ammonia + Thiocysteine (R02408, EC 4.4.1.1). Catalysed by cystathionine gamma-lyase: CR152_31120.
* Methylglyoxal <=> Hydroxyacetone. Methylglyoxal + NADPH + H+ <=> Hydroxyacetone + NADP+ (R02528, EC 1.1.1.-). Catalysed by NADP-dependent alcohol dehydrogenase: CR152_18030.
* Phosphoenolpyruvate <=> Pyruvate. Nucleoside triphosphate + Pyruvate <=> NDP + Phosphoenolpyruvate (R02320, EC 2.7.1.40). Catalysed by pyruvate kinase: pyk.
* Glyoxylate <=> Glycolate. Glycolate + NAD+ <=> Glyoxylate + NADH + H+ (R00717, EC 1.1.1.29). Catalysed by glycerate dehydrogenase: CR152_22335.
* 2-Oxoglutarate <=> Succinyl-CoA. 2-Oxoglutarate + CoA + NAD+ <=> Succinyl-CoA + CO2 + NADH + H+ (R08549, EC 1.2.1.105). Catalysed by 2-oxoglutarate dehydrogenase E1 component: sucA (CR152_17045); dihydrolipoyl dehydrogenase: CR152_00805.
* Long-chain acyl-[acyl-carrier protein] <=> 5'-Methylthioadenosine. Acyl-[acyl-carrier protein] + S-Adenosyl-L-methionine <=> Acyl-carrier protein + 5'-Methylthioadenosine + N-Acyl-L-homoserine lactone (R08940, EC 2.3.1.184). Catalysed by acyl homoserine lactone synthase: CR152_20490.
* (S)-Methylmalonate semialdehyde <=> Propanoyl-CoA. (S)-Methylmalonate semialdehyde + CoA + NAD+ <=> Propanoyl-CoA + CO2 + NADH + H+ (R00935, EC 1.2.1.27). Catalysed by malonate-semialdehyde dehydrogenase (acetylating) / methylmalonate-semialdehyde dehydrogenase: mmsA.
* Phenylpyruvate <=> 2-Hydroxyphenylacetate. Phenylpyruvate + Oxygen <=> 2-Hydroxyphenylacetate + CO2 (R01372, EC 1.13.11.27). Catalysed by 4-hydroxyphenylpyruvate dioxygenase: hppD.
* Mandelonitrile <=> Prunasin. Prunasin + H2O <=> Mandelonitrile + D-Glucose (R02558, EC 3.2.1.21). Catalysed by beta-glucosidase: CR152_30900; beta-glucosidase: CR152_19965.
* Prunasin <=> Amygdalin. Prunasin + D-Glucose <=> Amygdalin + H2O (R02985, EC 3.2.1.21). Catalysed by beta-glucosidase: CR152_30900; beta-glucosidase: CR152_19965.
* Quercetin <=> Isoquercitrin. Isoquercitrin + H2O <=> Quercetin + beta-D-Glucose (R13065, EC 3.2.1.21). Catalysed by beta-glucosidase: CR152_30900; beta-glucosidase: CR152_19965.
* Glycerone phosphate <=> Methylglyoxal. Glycerone phosphate <=> Methylglyoxal + Orthophosphate (R01016, EC 4.2.3.3). Catalysed by methylglyoxal synthase: CR152_13440.
* D-Fructose 6-phosphate <=> D-Fructose 1,6-bisphosphate. Diphosphate + D-Fructose 6-phosphate <=> Orthophosphate + D-Fructose 1,6-bisphosphate (R00764, EC 2.7.1.90). Catalysed by ATP-dependent phosphofructokinase / diphosphate-dependent phosphofructokinase: CR152_10920.
* GTP <=> Guanosine 3'-diphosphate 5'-triphosphate. ATP + GTP <=> AMP + Guanosine 3'-diphosphate 5'-triphosphate (R00429, EC 2.7.6.5). Catalysed by GTP diphosphokinase / guanosine-3',5'-bis(diphosphate) 3'-diphosphatase: CR152_14980.
* Guanosine 3',5'-bis(diphosphate) <=> GDP. Guanosine 3',5'-bis(diphosphate) + H2O <=> GDP + Diphosphate (R00336, EC 3.1.7.2). Catalysed by GTP diphosphokinase / guanosine-3',5'-bis(diphosphate) 3'-diphosphatase: CR152_14980.
* GDP <=> GTP. GTP + Pyruvate <=> GDP + Phosphoenolpyruvate (R00430, EC 2.7.1.40). Catalysed by pyruvate kinase: pyk.
* GTP <=> 3',5'-Cyclic GMP. GTP <=> 3',5'-Cyclic GMP + Diphosphate (R00434, EC 4.6.1.1). Catalysed by adenylate cyclase: CR152_13265, CR152_16490.
* Xanthosine <=> Xanthine. Xanthosine + Orthophosphate <=> Xanthine + alpha-D-Ribose 1-phosphate (R02297, EC 2.4.2.1). Catalysed by purine-nucleoside phosphorylase: CR152_08335.
* dGTP <=> dGMP. dGTP + H2O <=> dGMP + Diphosphate (R01855, EC 3.6.1.-). Catalysed by XTP/dITP diphosphohydrolase: rdgB (CR152_15025).
* Deoxyguanosine <=> Guanine. Deoxyguanosine + Orthophosphate <=> Guanine + 2-Deoxy-D-ribose 1-phosphate (R01969, EC 2.4.2.1). Catalysed by purine-nucleoside phosphorylase: CR152_08335.
* GTP <=> dGTP. GTP + Formate <=> dGTP + CO2 + H2O (R11633, EC 1.1.98.6). Catalysed by ribonucleoside-triphosphate reductase (formate): CR152_22580.
* Tetrahydrofolate <=> 10-Formyltetrahydrofolate. 10-Formyltetrahydrofolate + H2O <=> Formate + Tetrahydrofolate (R00944, EC 3.5.1.10). Catalysed by formyltetrahydrofolate deformylase: purU (CR152_29160).
* Tetrahydrofolate <=> 5,10-Methenyltetrahydrofolate. 5'-Phosphoribosylglycinamide + 5,10-Methenyltetrahydrofolate + H2O <=> 5'-Phosphoribosyl-N-formylglycinamide + Tetrahydrofolate (R04326, EC 2.1.2.2). Catalysed by phosphoribosylglycinamide formyltransferase 1: CR152_14130.
* P1,P4-Bis(5'-adenosyl)tetraphosphate <=> ADP. P1,P4-Bis(5'-adenosyl)tetraphosphate + H2O <=> 2 ADP (R00125, EC 3.6.1.41). Catalysed by bis(5'-nucleosyl)-tetraphosphatase (symmetrical): CR152_12575.
* Adenosine <=> Adenine. Adenosine + Orthophosphate <=> Adenine + alpha-D-Ribose 1-phosphate (R01561, EC 2.4.2.1). Catalysed by purine-nucleoside phosphorylase: CR152_08335.
* ATP <=> 3',5'-Cyclic AMP. ATP <=> 3',5'-Cyclic AMP + Diphosphate (R00089, EC 4.6.1.1). Catalysed by adenylate cyclase: CR152_13265, CR152_16490.
* dATP <=> dADP. dATP + Pyruvate <=> dADP + Phosphoenolpyruvate (R01138, EC 2.7.1.40). Catalysed by pyruvate kinase: pyk.
* Deoxyadenosine <=> Deoxyinosine. Deoxyadenosine + H2O <=> Deoxyinosine + Ammonia (R02556, EC 3.5.4.4). Catalysed by adenosine deaminase: CR152_08215.
* Deoxyadenosine <=> Adenine. Deoxyadenosine + Orthophosphate <=> Adenine + 2-Deoxy-D-ribose 1-phosphate (R02557, EC 2.4.2.1). Catalysed by purine-nucleoside phosphorylase: CR152_08335.
* ATP <=> dATP. ATP + Formate <=> dATP + CO2 + H2O (R11634, EC 1.1.98.6). Catalysed by ribonucleoside-triphosphate reductase (formate): CR152_22580.
* Methanesulfonic acid <=> Sulfite. Methanesulfonic acid + Reduced FMN + Oxygen <=> FMN + Sulfite + H2O + Formaldehyde (R10206, EC 1.14.14.34, 1.14.14.5). Catalysed by FMN reductase: ssuE (CR152_05115); alkanesulfonate monooxygenase: ssuD (CR152_05125).
* Cob(I)yrinate a,c diamide <=> Adenosyl cobyrinate a,c diamide. Cob(I)yrinate a,c diamide + ATP <=> Adenosyl cobyrinate a,c diamide + Triphosphate (R05220, EC 2.5.1.17). Catalysed by cob(I)alamin adenosyltransferase: cobO.
